One subsystem of AGORA2 Escherichia coli P0304777 4, a genome-scale metabolic model of Escherichia coli P0304777 4, version 2.01: 4 reactions and 4 genes.

1. Adenine Phosphoribosyltransferase, EC 2.4.2.7, 2.4.2.8
   Adenine + 5-Phospho-alpha-D-ribose 1-diphosphate -> AMP + Diphosphate  (cytosol)
   Genes: ECP03047774_RS02265
   Rhea 16612; KEGG R00190; MetaNetX MNXR95482

2. Guanine Phosphoribosyltransferase, EC 2.4.2.22, 2.4.2.7, 2.4.2.8
   Guanine + 5-Phospho-alpha-D-ribose 1-diphosphate -> GMP + Diphosphate  (cytosol)
   Genes: ECP03047774_RS00640 or ECP03047774_RS01255
   Rhea 25427; KEGG R01229; MetaNetX MNXR100409

3. Hypoxanthine Phosphoribosyltransferase (Hypoxanthine), EC 2.4.2.8
   Hypoxanthine + 5-Phospho-alpha-D-ribose 1-diphosphate -> IMP + Diphosphate  (cytosol)
   Genes: ECP03047774_RS00640
   Rhea 17976; KEGG R01132; MetaNetX MNXR100752

4. uracil phosphoribosyltransferase, EC 2.4.2.9
   5-Phospho-alpha-D-ribose 1-diphosphate + uracil -> Diphosphate + UMP  (cytosol)
   Genes: unknown gene and ECP03047774_RS13265
   KEGG R00966; MetaNetX MNXR105142

Genes: ECP03047774_RS02265, ECP03047774_RS00640, ECP03047774_RS01255, ECP03047774_RS13265

Subsystem: Nucleotide salvage pathway